One subsystem of Path2Models BMID000000141568, a genome-scale metabolic model of Gluconacetobacter diazotrophicus (strain ATCC 49037 / DSM 5601 / PAl5): 1 reaction and 2 genes.
The model assigns no subsystems; reactions are grouped by the KEGG pathway of their KEGG reaction, so a group may be only a fragment of its pathway. Arrows are two-way because the pipeline did not curate directions.

1. dTDPglucose 4,6-hydro-lyase, EC 4.2.1.46
   H2O + dTDP-4-dehydro-6-deoxy-alpha-D-glucose ⇌ dTDP-alpha-D-glucose  (intracellular)
   Genes: GDI_3378 or MetaCyc_GJPS_3437_MONOMER
   KEGG R06513

Genes: GDI_3378, MetaCyc_GJPS_3437_MONOMER

Subsystem: Biosynthesis of vancomycin group antibiotics